E_coli_KTE31_388739.3_gf_def (MGXlab/DNNGIOR): Biotin metabolism
Organism: an organism or community that the file does not name
6 reactions.
The model file names no subsystems; reactions are grouped by the subsystem or pathway that their identifiers have in BiGG, VMH, KEGG or MetaCyc, so a group may be only a fragment of its pathway.

- NADPH + d-biotin d-sulfoxide + H+ <-> NADP + BIOT + H2O in the cytosol. Biotin sulfoxide reductase, no gene assigned.
- Biotinyl-5-AMP + Apo-[carboxylase] <-> Holo-[carboxylase] + AMP + H+ in the cytosol. Biotinyl-5'-AMP:apo-[carboxylase] ligase (AMP-forming) (EC 6.3.4.10, 6.3.4.11, 6.3.4.15), no gene assigned.
- 7-Hydroxy-7-oxoheptanoyl-[acyl-carrier protein] + L-Alanine + H+ -> CO2 + 8-Amino-7-oxononanoate + ACP in the cytosol. RXN-11484 (EC 2.3.1.47), no gene assigned.
- 8-Amino-7-oxononanoate + S-Adenosyl-L-methionine <-> 7-8-Diaminononanoate + S-Adenosyl-4-methylthio-2-oxobutanoate in the cytosol. S-Adenosyl-L-methionine:8-amino-7-oxononanoate aminotransferase (EC 2.6.1.62), no gene assigned.
- ATP + CO2 + 7-8-Diaminononanoate -> Dethiobiotin + ADP + Phosphate + 3 H+ in the cytosol. 7,8-Diaminononanoate:carbon-dioxide cyclo-ligase (EC 6.3.3.3), no gene assigned.
- Pimeloyl-CoA + L-Alanine + H+ -> CoA + CO2 + 8-Amino-7-oxononanoate in the cytosol. 6-Carboxyhexanoyl-CoA:L-alanine C-carboxyhexanoyltransferase (EC 2.3.1.47), no gene assigned.